One subsystem of GCF_916862475 (apachecolab/GEM-Generation-Pipeline), a genome-scale metabolic model of an organism or community that the file does not name: 21 reactions and 21 genes.
The model file names no subsystems; reactions are grouped by the subsystem or pathway that their identifiers have in BiGG, VMH, KEGG or MetaCyc, so a group may be only a fragment of its pathway.

- H2O + Indole 3 acetaldehyde + Nicotinamide adenine dinucleotide phosphate => 2 H+ + Indole 3 acetate + Nicotinamide adenine dinucleotide phosphate - reduced in the cytosol. Aldehyde dehydrogenase  indole 3 acetaldehyde  NADP (EC 1.2.1.5), encoded by WP_228941357.1.
- H2O + 2 Phenylacetamide => Ammonium + Phenylacetic acid in the cytosol. Amidase (EC 3.5.1.11, 3.5.1.4), encoded by WP_228942411.1.
- D-Erythrose 4-phosphate + H2O + Phosphoenolpyruvate => 2-Dehydro-3-deoxy-D-arabino-heptonate 7-phosphate + Phosphate in the cytosol. 3-deoxy-D-arabino-heptulosonate 7-phosphate synthetase (EC 2.5.1.54), encoded by WP_056862484.1 or WP_227489285.1.
- 2-Dehydro-3-deoxy-D-arabino-heptonate 7-phosphate => 3-Dehydroquinate + Phosphate in the cytosol. 3-dehydroquinate synthase (EC 4.2.3.4), encoded by WP_228943228.1.
- 3-Dehydroquinate => 3-Dehydroshikimate + H2O in the cytosol. 3-dehydroquinate dehydratase, irreversible (EC 4.2.1.10), encoded by WP_056862779.1 or WP_228943127.1.
- 3-Dehydroshikimate + H+ + Nicotinamide adenine dinucleotide phosphate - reduced <=> Nicotinamide adenine dinucleotide phosphate + Shikimate in the cytosol. Shikimate dehydrogenase (EC 1.1.1.25, 1.1.1.282), encoded by WP_228943230.1.
- ATP + Shikimate => ADP + H+ + Shikimate 5-phosphate in the cytosol. Shikimate kinase (EC 2.7.1.71), encoded by WP_056862993.1.
- Phosphoenolpyruvate + Shikimate 5-phosphate <=> 5-O-(1-Carboxyvinyl)-3-phosphoshikimate + Phosphate in the cytosol. 3-phosphoshikimate 1-carboxyvinyltransferase (EC 2.5.1.19), encoded by WP_228942476.1.
- 5-O-(1-Carboxyvinyl)-3-phosphoshikimate => Chorismate + Phosphate in the cytosol. Chorismate synthase (EC 4.2.3.5), encoded by WP_200918943.1.
- Chorismate + L-Glutamine => Anthranilate + L-Glutamate + H+ + Pyruvate in the cytosol. Anthranilate synthase (EC 4.1.3.27), encoded by WP_056865277.1.
- Anthranilate + 5-Phospho-alpha-D-ribose 1-diphosphate => Diphosphate + N-(5-Phospho-D-ribosyl)anthranilate in the cytosol. Anthranilate phosphoribosyltransferase (EC 2.4.2.18), encoded by WP_056865277.1 or WP_056904557.1.
- N-(5-Phospho-D-ribosyl)anthranilate => 1-(2-Carboxyphenylamino)-1-deoxy-D-ribulose 5-phosphate in the cytosol. Phosphoribosylanthranilate isomerase (irreversible) (EC 5.3.1.24), encoded by WP_056862522.1.
- 1-(2-Carboxyphenylamino)-1-deoxy-D-ribulose 5-phosphate + H+ => C'-(3-Indolyl)-glycerol 3-phosphate + CO2 + H2O in the cytosol. Indole-3-glycerol-phosphate synthase (EC 4.1.1.48), encoded by WP_056862528.1 or WP_056865277.1.
- C'-(3-Indolyl)-glycerol 3-phosphate + L-Serine => Glyceraldehyde 3-phosphate + H2O + L-Tryptophan in the cytosol. Tryptophan synthase (indoleglycerol phosphate) (EC 4.2.1.20), encoded by WP_228943043.1 and WP_228943047.1.
- C'-(3-Indolyl)-glycerol 3-phosphate => Glyceraldehyde 3-phosphate + Indole in the cytosol. Tryptophan synthase (indoleglycerol phosphate) (EC 4.1.2.8, 4.2.1.20), encoded by WP_228943043.1 and WP_228943047.1.
- Indole + L-Serine => H2O + L-Tryptophan in the cytosol. Tryptophan synthase (indole) (EC 4.2.1.122, 4.2.1.20), encoded by WP_228943043.1 and WP_228943047.1.
- 2-Oxoglutarate + L-Phenylalanine <=> L-Glutamate + Phenylpyruvate in the cytosol. Phenylalanine transaminase (EC 2.6.1.1, 2.6.1.5, 2.6.1.57, 2.6.1.9), encoded by WP_228941200.1.
- 2-Oxoglutarate + L-Tyrosine <=> 3-(4-Hydroxyphenyl)pyruvate + L-Glutamate in the cytosol. Tyrosine transaminase (EC 2.6.1.1, 2.6.1.5, 2.6.1.57, 2.6.1.9), encoded by WP_228941200.1.
- Chorismate => Prephenate in the cytosol. Chorismate mutase (EC 5.4.99.5), encoded by WP_056865186.1 or WP_056904124.1 or WP_227489285.1.
- Nicotinamide adenine dinucleotide + Prephenate => 3-(4-Hydroxyphenyl)pyruvate + CO2 + Nicotinamide adenine dinucleotide - reduced in the cytosol. Prephenate dehydrogenase (EC 1.3.1.12), encoded by WP_228943255.1.
- H+ + Prephenate => CO2 + H2O + Phenylpyruvate in the cytosol. Prephenate dehydratase (EC 4.2.1.51, 4.2.1.91), encoded by WP_056865186.1.

Subsystem: Tyrosine, Tryptophan, and Phenylalanine Metabolism